L_lactis_NZ9000 (DriesClose/Validation-PaRMMoSaHN): gluconeogenesis I
Organism: an organism or community that the file does not name
20 reactions and 11 genes.

reaction | equation | compartment | EC | gene rule | PMID
rxn00159_c0: (S)-malate:NAD+ oxidoreductase (decarboxylating) | NAD + L-Malate => CO2 + Pyruvate + NADH | cytosol | 1.1.1.38 | KDHFCO_08495 | -
rxn00147_c0: ATP:pyruvate,water phosphotransferase | H2O + Pyruvate + ATP => Phosphate + 3 H+ + AMP + Phosphoenolpyruvate | cytosol | 2.7.9.2 | - | -
rxn00459_c0: 2-phospho-D-glycerate hydro-lyase (phosphoenolpyruvate-forming) | 2-Phospho-D-glycerate <=> H2O + Phosphoenolpyruvate | cytosol | 4.2.1.11 | KDHFCO_03280 | -
rxn00162_c0: oxaloacetate carboxy-lyase (pyruvate-forming) | H+ + Oxaloacetate => CO2 + Pyruvate | cytosol | 1.1.1.38 | KDHFCO_03370 | -
rxn00549_c0: D-Fructose-1,6-bisphosphate 1-phosphohydrolase | H2O + D-fructose-1,6-bisphosphate => Phosphate + D-fructose-6-phosphate | cytosol | 3.1.3.11 | KDHFCO_01395 | -
rxn00558_c0: D-glucose-6-phosphate aldose-ketose-isomerase | D-glucose-6-phosphate <=> D-fructose-6-phosphate | cytosol | 5.3.1.9 | KDHFCO_12730 | -
rxn02380_c0: beta-D-Glucose 6-phosphate ketol-isomerase | beta-D-Glucose 6-phosphate <=> D-fructose-6-phosphate | cytosol | 5.3.1.9 | KDHFCO_12730 | -
rxn00786_c0: D-fructose-1,6-bisphosphate D-glyceraldehyde-3-phosphate-lyase (glycerone-phosphate-forming) | D-fructose-1,6-bisphosphate <=> Glycerone-phosphate + Glyceraldehyde3-phosphate | cytosol | 4.1.2.13, 4.1.2.7 | KDHFCO_11230 | -
rxn00747_c0: D-glyceraldehyde-3-phosphate aldose-ketose-isomerase | Glyceraldehyde3-phosphate <=> Glycerone-phosphate | cytosol | 5.3.1.1 | KDHFCO_07435 | -
rxn01334_c0: Sedoheptulose 1,7-bisphosphate D-glyceraldehyde-3-phosphate-lyase | Sedoheptulose 1,7-bisphosphate <=> Glycerone-phosphate + D-Erythrose4-phosphate | cytosol | 4.1.2.13, 4.1.2.7 | KDHFCO_11230 | -
rxn01870_c0: D-Fructose 1-phosphate D-glyceraldehyde-3-phosphate-lyase | D-fructose-1-phosphate <=> Glycerone-phosphate + D-Glyceraldehyde | cytosol | 4.1.2.13, 4.1.2.7 | KDHFCO_11230 | -
rxn15116_c0: beta-D-fructose-1,6-bisphosphate D-glyceraldehyde-3-phosphate-lyase (glycerone-phosphate-forming) | 1,6-di-O-phosphonato-beta-D-fructofuranose <=> Glycerone-phosphate + Glyceraldehyde3-phosphate | cytosol | 4.1.2.13, 4.1.2.7 | KDHFCO_11230 | -
rxn00781_c0: D-Glyceraldehyde-3-phosphate:NAD+ oxidoreductase(phosphorylating) | Phosphate + NAD + Glyceraldehyde3-phosphate <=> H+ + NADH + 1,3-Bisphospho-D-glycerate | cytosol | 1.2.1.12 | KDHFCO_02840 or KDHFCO_13210 | -
rxn01100_c0: ATP:3-phospho-D-glycerate 1-phosphotransferase | 3-Phosphoglycerate + ATP <=> ADP + 1,3-Bisphospho-D-glycerate | cytosol | 2.7.2.3 | KDHFCO_01325 | -
rxn01106_c0: 2-Phospho-D-glycerate 2,3-phosphomutase | 2-Phospho-D-glycerate <=> 3-Phosphoglycerate | cytosol | 5.4.2.11, 3.1.3.13 | KDHFCO_01880 | -
rxn01977_c0: alpha-D-Glucose 6-phosphate ketol-isomerase | D-glucose-6-phosphate <=> beta-D-Glucose 6-phosphate | cytosol | 5.3.1.9 | KDHFCO_12730 | -
rxn02936_c0: 3-Phospho-D-erythronate hydro-lyase | 3-Phospho-D-erythronate <=> H2O + Phosphoenol-4-deoxy-3-tetrulosonate | cytosol | 4.2.1.11 | KDHFCO_03280 | -
rxn15364_c0: alpha-D-Glucose 6-phosphate ketol-isomerase | 6-O-phosphonato-alpha-D-glucopyranose <=> 6-O-phosphonato-beta-D-fructofuranose | cytosol | 5.3.1.9 | KDHFCO_12730 | -
rxn15494_c0: beta-D-Fructose 1,6-bisphosphate 1-phosphohydrolase | H2O + 1,6-di-O-phosphonato-beta-D-fructofuranose => Phosphate + 6-O-phosphonato-beta-D-fructofuranose | cytosol | 3.1.3.11 | KDHFCO_01395 | -
rxn33589_c0: Fructose-bisphosphatase | H2O + 1,6-di-O-phosphonato-beta-D-fructofuranose => Phosphate + D-fructose-6-phosphate | cytosol | 3.1.3.11 | KDHFCO_01395 | -

Genes: KDHFCO_08495, KDHFCO_03370, KDHFCO_03280, KDHFCO_01395, KDHFCO_12730, KDHFCO_07435, KDHFCO_02840, KDHFCO_13210, KDHFCO_11230, KDHFCO_01325, KDHFCO_01880